blankName (saracardoso/Metabolic_Models): Tricarboxylic acid cycle and glyoxylate/dicarboxylate metabolism
Organism: Homo sapiens
47 reactions and 53 genes.

- H+ + oxalosuccinate -> AKG + CO2 in the cytosol. MAR04111 (EC 1.1.1.42), encoded by IDH1 or IDH2. PMID 16489927, 9866202. Closed in the default model.
- H+ + oxalosuccinate -> AKG + CO2 in the mitochondria. MAR04112 (EC 1.1.1.42), encoded by IDH1 or IDH2. PMID 16489927, 9866202. Closed in the default model.
- AKG + H+ + thiamin-PP -> 3-carboxy-1-hydroxypropyl-ThPP + CO2 in the mitochondria. MAR04209 (EC 1.2.4.2), encoded by OGDH or DHTKD1 or OGDHL. PMID 10676873, 3207422. Closed in the default model.
- 3-carboxy-1-hydroxypropyl-ThPP + lipoamide -> S-succinyldihydrolipoamide + thiamin-PP in the mitochondria. MAR06413 (EC 1.2.4.2), encoded by OGDH or DHTKD1 or OGDHL. PMID 10676873. Closed in the default model.
- CoA + S-succinyldihydrolipoamide <-> dihydrolipoamide + succinyl-CoA in the mitochondria. MAR06414 (EC 2.3.1.61), encoded by DLST. PMID 8076640, 9620315.
- acetoacetate + succinyl-CoA -> acetoacetyl-CoA + succinate in the mitochondria. MAR03787 (EC 2.8.3.5), encoded by OXCT1 or OXCT2. PMID 8751852. Closed in the default model.
- CoA + GTP + succinate <-> GDP + Pi + succinyl-CoA in the mitochondria. MAR04147 (EC 6.2.1.4), encoded by (SUCLG1 and SUCLG2) or (SUCLA2 and SUCLG1). PMID 2943604, 3422742, 3956747, 9765291.
- ADP + Pi + succinyl-CoA <-> ATP + CoA + succinate in the mitochondria. MAR04152 (EC 6.2.1.5), encoded by (SUCLG1 and SUCLG2) or (SUCLA2 and SUCLG1). PMID 2943604, 3956747, 9765291.
- fumarate + ubiquinol <-> succinate + ubiquinone in the mitochondria. MAR04652 (EC 1.3.5.1), encoded by SDHA and SDHB and SDHC and SDHD. PMID 2843227.
- FADH2 + fumarate <-> FAD + succinate in the mitochondria. MAR08743 (EC 1.3.5.1), encoded by SDHA and SDHB and SDHC and SDHD.
- AKG + CoA + NAD+ -> CO2 + NADH + succinyl-CoA in the mitochondria. MAR05297 (EC 1.2.4.2), encoded by DLD and OGDH and DLST. PMID 18004749, 18206986, 3207422.
- AKG + H+ + lipoamide -> CO2 + S-succinyldihydrolipoamide in the mitochondria. MAR06411 (EC 1.2.4.2), encoded by OGDH or DHTKD1 or OGDHL. PMID 10676873.
- H+ + oxalosuccinate -> AKG + CO2 in the peroxisome. MAR04113 (EC 1.1.1.42), encoded by IDH1 or IDH2. PMID 16489927, 9866202. Closed in the default model.
- ATP + citrate + CoA -> acetyl-CoA + ADP + OAA + Pi in the cytosol. MAR04149 (EC 2.3.3.8), encoded by ACLY. PMID 1371749, 7417478. Closed in the default model.
- H+ + NADH + OAA -> malate + NAD+ in the cytosol. MAR04139 (EC 1.1.1.37), encoded by MDH1 or MDH1B. PMID 6625603, 7305925. Closed in the default model.
- fumarate + H2O <-> malate in the cytosol. MAR04408 (EC 4.2.1.2), encoded by FH. PMID 7287666.
- fumarate + H2O <-> malate in the mitochondria. MAR04410 (EC 4.2.1.2), encoded by FH. PMID 7287666.
- H+ + NADH + OAA <-> malate + NAD+ in the mitochondria. MAR04141 (EC 1.1.1.37), encoded by MDH2. PMID 6625603, 7305925.
- citrate -> isocitrate in the cytosol. MAR04454 (EC 4.2.1.3), encoded by ACO1 or IREB2. PMID 15263083, 16511074. Closed in the default model.
- isocitrate + NADP+ -> AKG + CO2 + NADPH in the cytosol. MAR00710 (EC 1.1.1.42), encoded by IDH1 or IDH2. PMID 10521434, 15173171. Closed in the default model.
- cis-aconitate + H2O <-> citrate in the mitochondria. MAR04458 (EC 4.2.1.3), encoded by ACO2 or ACO1. PMID 15263083, 16511074.
- citrate + CoA + H+ <-> acetyl-CoA + H2O + OAA in the mitochondria. MAR04145 (EC 2.3.3.1, 2.3.3.3), encoded by CS. PMID 12549038.
- citrate <-> isocitrate in the mitochondria. MAR04456 (EC 4.2.1.3), encoded by ACO2 or ACO1. PMID 15263083, 16511074.
- isocitrate + NAD+ -> AKG + CO2 + NADH in the mitochondria. MAR03957 (EC 1.1.1.41), encoded by IDH3G or IDH3B or IDH3A.
- isocitrate + NADP+ -> AKG + CO2 + NADPH in the mitochondria. MAR03958 (EC 1.1.1.42), encoded by IDH1 or IDH2. Closed in the default model.
- cis-aconitate + H2O <-> isocitrate in the mitochondria. MAR04589 (EC 4.2.1.3), encoded by ACO2 or ACO1. PMID 15263083, 16511074.
- citrate -> acetate + OAA in the mitochondria. MAR05294 (EC 4.1.-.-), encoded by CLYBL. PMID 11741334.
- H+ + hydroxypyruvate + NADPH -> glycerate + NADP+ in the cytosol. MAR04465 (EC 1.1.1.79, 1.1.1.81), encoded by GRHPR. PMID 2689175, 4835376, 8120891, 9463747.
- ATP + glycerate -> 2-phospho-D-glycerate + ADP + H+ in the cytosol. MAR08781, no gene assigned. Closed in the default model.
- H+ + NADPH + oxalosuccinate -> isocitrate + NADP+ in the cytosol. MAR04585 (EC 1.1.1.42), encoded by IDH1 or IDH2. PMID 10521434, 16489927, 9866202. Closed in the default model.
- H+ + NADPH + oxalosuccinate -> isocitrate + NADP+ in the mitochondria. MAR04586 (EC 1.1.1.42), encoded by IDH1 or IDH2. PMID 10521434, 16489927, 9866202. Closed in the default model.
- H+ + NADPH + oxalosuccinate -> isocitrate + NADP+ in the peroxisome. MAR04587 (EC 1.1.1.42), encoded by IDH1 or IDH2. PMID 10521434, 16489927, 9866202. Closed in the default model.
- H+ + NADH + oxalosuccinate -> isocitrate + NAD+ in the mitochondria. MAR04588 (EC 1.1.1.42), encoded by IDH1 or IDH2. PMID 10521434, 16489927, 18484410, 9866202. Closed in the default model.
- glycolate + O2 -> glyoxalate + H2O2 in the peroxisome. MAR07706 (EC 1.1.3.15), encoded by HAO1 or HAO2. Closed in the default model.
- glyoxalate + H2O + O2 -> H+ + H2O2 + oxalate in the peroxisome. MAR07704 (EC 1.1.3.15), encoded by HAO1 or HAO2. Closed in the default model.
- ATP + D-xylulose -> ADP + D-xylulose-1-phosphate + H+ in the cytosol. MAR08772 (EC 2.7.1.3), encoded by KHK. Closed in the default model.
- D-xylulose-1-phosphate -> DHAP + glycolaldehyde in the cytosol. MAR08773 (EC 4.1.2.13), encoded by ALDOC or ALDOB or ALDOA or LOC112694756. Closed in the default model.
- glycolaldehyde + H2O + NAD+ -> glycolate + 2 H+ + NADH in the cytosol. MAR08775 (EC 1.2.1.4, 1.2.1.5), encoded by ALDH3B1 or ALDH3A2 or ALDH3A1 or ALDH3B2 or ALDH9A1 or ALDH7A1 or ALDH1A3.
- H+ + hydroxypyruvate -> CO2 + glycolaldehyde in the cytosol. MAR08774, no gene assigned.
- H+ + hydroxypyruvate -> CO2 + glycolaldehyde in the mitochondria. MAR08777, no gene assigned. Closed in the default model.
- glycolaldehyde + H2O + NAD+ -> glycolate + 2 H+ + NADH in the mitochondria. MAR08778 (EC 1.2.1.3), encoded by ALDH3A2 or ALDH2 or ALDH1B1 or ALDH9A1 or ALDH7A1. Closed in the default model.
- glyoxalate + H+ + NADPH -> glycolate + NADP+ in the mitochondria. MAR08779, encoded by GRHPR.
- glyoxalate + H2O + NAD+ -> 2 H+ + NADH + oxalate in the cytosol. MAR08780 (EC 1.1.1.27), encoded by LDHB or UEVLD or LDHC or LDHAL6A or LDHD or LDHAL6B.
- H+ + hydroxypyruvate + NADH -> glycerate + NAD+ in the cytosol. MAR08782 (EC 1.1.1.79, 1.1.1.81), encoded by GRHPR.
- 3 H+ + 2 hydroxypyruvate + NADH -> NAD+ + 2 (S)-Glycerate in the cytosol. Hydroxypyruvate Reductase (NADH) (EC 1.1.1.27), encoded by (LDHB and LDHA) or LDHB or LDHA or LDHC or LDHAL6A or LDHD or LDHAL6B. PMID 14635115, 5635456.
- NAD+ + malate <-> H+ + NADH + OAA in the peroxisome. Malate Dehydrogenase, Peroxisomal, no gene assigned. PMID 17173541.
- citrate -> acetate + OAA in the cytosol. Citrate Lyase (EC 4.1.3.6), encoded by CLYBL. PMID 11741334.